Cysteine and methionine metabolism in Saccharomyces cerevisiae S288C
Subsystem of The Consensus Genome-Scale Metabolic Model of Yeast (hongzhonglu/digital_cell_course), a genome-scale metabolic model of Saccharomyces cerevisiae S288C. It holds 23 reactions and 26 genes.

1. 5'-methylthioadenosine phosphorylase, EC 2.4.2.28
   5'-S-methyl-5'-thioadenosine + phosphate -> adenine + S-methyl-5-thio-alpha-D-ribose 1-phosphate  (cytoplasm)
   Genes: MEU1
   Evidence: PMID 14506228

2. 5-methylthioribose-1-phosphate isomerase
   S-methyl-5-thio-alpha-D-ribose 1-phosphate <-> S-methyl-5-thio-D-ribulose 1-phosphate  (cytoplasm)
   Genes: MRI1
   Evidence: PMID 14506228

3. 5-methylthio-5-deoxy-D-ribulose 1-phosphate dehydratase
   S-methyl-5-thio-D-ribulose 1-phosphate -> 5-(methylsulfanyl)-2,3-dioxopentyl phosphate + H2O  (cytoplasm)
   Genes: MDE1
   Evidence: PMID 14506228
   Note: MetaNetX ID curated (PR #220)

4. 2,3-diketo-5-methylthio-1-phosphopentane degradation reaction, EC 1.13.11.54, 3.1.3.77
   5-(methylsulfanyl)-2,3-dioxopentyl phosphate + 3 H2O -> 4-methylthio-2-oxobutanoate + formate + 6 H+ + phosphate  (cytoplasm)
   Genes: UTR4 and ADI1
   Evidence: PMID 14506228

5. 2-keto-4-methylthiobutyrate transamination
   4-methylthio-2-oxobutanoate + L-glutamate -> 2-oxoglutarate + L-methionine  (cytoplasm)
   Genes: BAT1 or BAT2 or ARO8 or ARO9
   Evidence: PMID 14506228

6. 2-aminobutanoate:2-oxoglutarate aminotransferase, EC 2.6.1.42
   2-oxobutanoate + L-glutamate <-> 2-oxoglutarate + 2-aminobutanoate  (cytoplasm)
   Note: added after the Biolog update (PR #149); 2-aminobutanoate_N Source

7. methionine adenosyltransferase, EC 2.5.1.6
   ATP + H2O + L-methionine -> diphosphate + phosphate + S-adenosyl-L-methionine  (cytoplasm)
   Genes: SAM2 or SAM1
   Evidence: PMID 194884

8. diphthine synthase, EC 2.1.1.314
   2-(3-amino-3-carboxypropyl)-L-histidine + S-adenosyl-L-methionine -> 2-[3-carboxy-3-(methylammonio)propyl]-L-histidine + H+ + S-adenosyl-L-homocysteine  (cytoplasm)
   Genes: DPH5
   Evidence: PMID 1508200

9. adenosylhomocysteinase, EC 3.3.1.1
   H2O + S-adenosyl-L-homocysteine -> adenosine + L-homocysteine  (cytoplasm)
   Genes: SAH1
   Evidence: PMID 15556636

10. 5-methyltetrahydropteroyltriglutamate-homocysteine S-methyltransferase, EC 2.1.1.14
   5-methyltetrahydropteroyltri-L-glutamic acid + L-homocysteine -> L-methionine + tetrahydropteroyltri-L-glutamic acid  (cytoplasm)
   Genes: MET6
   Evidence: PMID 3542720

11. L-methionine:oxidized-thioredoxin S-oxidoreductase, EC 1.8.4.14
   H2O + L-methionine + TRX1 disulphide <-> H+ + TRX1 + L-Methionine S-oxide  (cytoplasm)
   Genes: YKL069W
   Note: added after new annotation (PR #142) | model.S(601,3569) curated (PR #222)

12. N-Acyl-Aliphatic-L-Amino Acid Amidohydrolase, EC 3.5.1.14
   H2O + N(alpha)-acetyl-L-methionine <-> acetate + L-methionine  (cytoplasm)
   Note: added after the Biolog update (PR #149); N(alpha)-acetyl-L-methionine_S Source

13. homocysteine S-methyltransferase, EC 2.1.1.10
   L-homocysteine + S-adenosyl-L-methionine -> H+ + L-methionine + S-adenosyl-L-homocysteine  (cytoplasm)
   Genes: MHT1 or SAM4
   Evidence: PMID 11013242

14. methionine synthase, EC 2.1.1.14
   5-methyltetrahydrofolate + L-homocysteine -> L-methionine + THF  (cytoplasm)
   Genes: MET6
   Evidence: PMID 16083849
   Note: model.S(601,584) curated (PR #222)

15. Iron sulfur cluster assembly protein 2, mitochondrial (Iron sulfur cluster scaffold protein 2)
   S-sulfanyl-[L-cysteine desulfurase] + [disordered-form [Fe-S] cluster scaffold protein] -> S-sulfanyl-[cysteine desulfurase]-[disordered-form scaffold protein] complex  (mitochondrion)
   Genes: ISU2 or ISU1
   Note: added after new annotation (PR #142)

16. 3-Sulfino-L-alanine 4-carboxy-lyase, EC 3.13.1.-
   H2O + 3-sulfino-L-alanine -> H+ + L-alanine + sulphite  (cytoplasm)
   Note: added after the Biolog update (PR #149); rhea:28278;3-sulfino-L-alanine_S Source | model.S(601,3735) curated (PR #222)

17. Amino-Acid N-Acetyltransferase
   CoA + H+ + N-acetyl-L-cysteine <-> acetyl-CoA + L-cysteine  (cytoplasm)
   Note: added after the Biolog update (PR #149); bigg:RE2223M;N-acetyl-L-cysteine_S Source

18. homoserine O-trans-acetylase, EC 2.3.1.31
   acetyl-CoA + L-homoserine -> CoA + O-acetyl-L-homoserine  (cytoplasm)
   Genes: MET2
   Evidence: PMID 16232856

19. O-acetylhomoserine (thiol)-lyase, EC 2.5.1.47, 2.5.1.49
   hydrogen sulfide + O-acetyl-L-homoserine -> acetate + L-homocysteine  (cytoplasm)
   Genes: MET17
   Evidence: PMID 15042590
   Note: model.S(601,655) curated (PR #222)

20. O-succinylhomoserine lyase (L-cysteine), EC 4.4.1.1
   L-cysteine + O-succinyl-L-homoserine <-> H+ + L-cystathionine + succinate  (cytoplasm)
   Genes: HSU1 or YML082W or CYS3
   Evidence: PMID 8511969

21. cystathionine b-lyase, EC 4.4.1.8
   H2O + L-cystathionine -> ammonium + L-homocysteine + pyruvate  (cytoplasm)
   Genes: IRC7 or STR3
   Evidence: PMID 10922376

22. cystathionine g-lyase, EC 4.4.1.1
   H2O + L-cystathionine -> 2-oxobutanoate + ammonium + L-cysteine  (cytoplasm)
   Genes: CYS3
   Evidence: PMID 1577698

23. L-cysteate bisulfite-lyase (deaminating), EC 4.4.1.25
   H2O + L-cysteate -> ammonium + H+ + pyruvate + sulphite  (cytoplasm)
   Note: added after the Biolog update (PR #149); rhea:13441;L-cysteate_S Source | model.S(601,3772) curated (PR #222)

Genes: UTR4, ADI1, BAT1, BAT2, ARO8, ARO9, MEU1, MET6, MDE1, MRI1, SAH1, IRC7, STR3, CYS3, DPH5, MHT1, SAM4, MET2, SAM2, SAM1, MET17, HSU1, YML082W, YKL069W, ISU2, ISU1